One subsystem of Clostridium beijerincki beijerinckii NCIMB 8052 (ModelSEED/ProjectNotebooks), a genome-scale metabolic model of an organism or community that the file does not name: 5 reactions and 8 genes.
The model file names no subsystems; reactions are grouped by the subsystem or pathway that their identifiers have in BiGG, VMH, KEGG or MetaCyc, so a group may be only a fragment of its pathway.

1. ammonium-hydroxide:NADP+ oxidoreductase, EC 1.6.6.-, 1.7.1.15, 1.7.1.4
   5 H+ + Nitrite + 3 NADH → 2 H2O + NH3 + 3 NAD  (cytosol)
   Genes: peg_2968

2. ammonium-hydroxide:NAD(P)+ oxidoreductase, EC 1.7.1.4
   5 H+ + Nitrite + 3 NADPH → 2 H2O + NH3 + 3 NADP  (cytosol)
   Genes: peg_2968

3. Carbonic acid hydro-lyase, EC 4.2.1.1
   H+ + H2CO3 ⇌ CO2 + H2O  (cytosol)
   Genes: peg_4344

4. carbamate hydro-lyase, EC 3.5.1.110, 4.2.1.104
   2 H+ + Carbamate ⇌ CO2 + NH3  (cytosol)
   Genes: none (spontaneous)

5. reduced ferredoxin:dinitrogen oxidoreductase (ATP-hydrolysing), EC 1.18.6.1
   16 ATP + N2 + 8 Reducedferredoxin + 16 H2O ⇌ 6 H+ + 2 NH3 + H2 + 16 ADP + 8 Oxidizedferredoxin + 16 Phosphate  (cytosol)
   Genes: peg_1983 or peg_628 or peg_1982 or peg_609 or peg_620 or peg_1979

Genes: peg_2968, peg_4344, peg_1983, peg_628, peg_1982, peg_609, peg_620, peg_1979

Subsystem: Nitrogen metabolism